One subsystem of Path2Models BMID000000141193, a genome-scale metabolic model of Capnocytophaga ochracea (strain ATCC 27872 / DSM 7271 / JCM 12966 / VPI 2845): 22 reactions and 25 genes.
The model assigns no subsystems; reactions are grouped by the KEGG pathway of their KEGG reaction, so a group may be only a fragment of its pathway. Arrows are two-way because the pipeline did not curate directions.

reaction | equation | compartment | EC | gene rule | PMID
protoheme ferro-lyase (protoporphyrin-forming) | 2 H(+) + heme b ⇌ Fe(2+) + Protoporphyrin | intracellular | 4.99.1.1 | hemH [Coch_1333] or MetaCyc_GH5D_1365_MONOMER | -
protoporphyrinogen-IX:oxygen oxidoreductase | 3 hydrogen peroxide + Protoporphyrin ⇌ protoporphyrinogen(2-) + 3 dioxygen | intracellular | 1.3.3.4 | MetaCyc_GH5D_1364_MONOMER | -
Coproporphyrinogen:oxygen oxidoreductase(decarboxylating) | 2 H(+) + dioxygen + coproporphyrinogen III(4-) ⇌ 2 CO(2) + 2 H2O + protoporphyrinogen(2-) | intracellular | 1.3.3.3 | hemW [Coch_0078] or hemN [Coch_1957] | -
coproporphyrinogen-III:S-adenosyl-L-methionine oxidoreductase(decarboxylating) | 2 CO(2) + 2 5'-deoxyadenosine + protoporphyrinogen(2-) + 2 L-methionine zwitterion ⇌ 2 S-adenosyl-L-methionine + coproporphyrinogen III(4-) | intracellular | 1.3.99.22 | hemW [Coch_0078] or hemN [Coch_1957] or MetaCyc_GH5D_81_MONOMER or MetaCyc_GH5D_2017_MONOMER | -
S-adenosyl-L-methionine:magnesium-protoporphyrin-IX O-methyltransferase | S-adenosyl-L-homocysteine + magnesium-protoporphyrin IX 13-monomethyl ester ⇌ S-adenosyl-L-methionine + Mg-protoporphyrin | intracellular | 2.1.1.11 | - | -
Magnesium-protoporphyrin IX chelatase | H2O + ATP + Mg(2+) + Protoporphyrin ⇌ 3 H(+) + ADP + phosphate + Mg-protoporphyrin | intracellular | 6.6.1.1 | MetaCyc_GH5D_1946_MONOMER | -
Uroporphyrinogen-III carboxy-lyase | 4 H(+) + uroporphyrinogen III(8-) ⇌ 4 CO(2) + coproporphyrinogen III(4-) | intracellular | 4.1.1.37 | hemE [Coch_0101] or MetaCyc_GH5D_791_MONOMER or MetaCyc_GH5D_104_MONOMER | -
Uroporphyrinogen I carboxy-lyase | 4 H(+) + uroporphyrinogen I ⇌ 4 CO(2) + coproporphyrinogen I | intracellular | 4.1.1.37 | hemE [Coch_0101] or MetaCyc_GH5D_791_MONOMER or MetaCyc_GH5D_104_MONOMER | -
magnesium-protoporphyrin-IX 13-monomethyl ester,NADPH:oxygen oxidoreductase (hydroxylating) | H2O + NADP(+) + 131-hydroxy-magnesium-protoporphyrin IX 13-monomethyl ester ⇌ H(+) + dioxygen + NADPH + magnesium-protoporphyrin IX 13-monomethyl ester | intracellular | 1.14.13.81 | - | -
magnesium-protoporphyrin-IX 13-monomethyl ester,NADPH:oxygen oxidoreductase (hydroxylating) | 2 H2O + NADP(+) + 131-oxo-magnesium-protoporphyrin IX 13-monomethyl ester ⇌ H(+) + dioxygen + NADPH + 131-hydroxy-magnesium-protoporphyrin IX 13-monomethyl ester | intracellular | 1.14.13.81 | - | -
magnesium-protoporphyrin-IX 13-monomethyl ester,NADPH:oxygen oxidoreductase (hydroxylating) | 2 H2O + NADP(+) + divinyl protochlorophyllide a ⇌ H(+) + dioxygen + NADPH + 131-oxo-magnesium-protoporphyrin IX 13-monomethyl ester | intracellular | 1.14.13.81 | - | -
Hydroxymethylbilane hydro-lyase(cyclizing) | H2O + uroporphyrinogen III(8-) ⇌ preuroporphyrinogen(8-) | intracellular | 4.2.1.75 | COCH_RS03085 [Coch_0607] or COCH_RS07405 [Coch_1477] | -
porphobilinogen:(4-[2-carboxyethyl]-3-[carboxymethyl]pyrrol-2-yl)methyltransferase (hydrolysing) | H2O + 4 porphobilinogen(1-) ⇌ 4 NH4(+) + preuroporphyrinogen(8-) | intracellular | 2.5.1.61, 4.2.1.24, 4.3.1.8 | hemC [Coch_1454] | -
5-aminolevulinate hydro-lyase (adding 5-aminolevulinate and cyclizing; porphobilinogen-forming) | H(+) + 2 H2O + porphobilinogen(1-) ⇌ 2 5-aminolevulinate | intracellular | 4.2.1.24 | hemB [Coch_1273] or MetaCyc_GH5D_1304_MONOMER | -
(S)-4-Amino-5-oxopentanoate 4,5-aminomutase | 5-aminolevulinate ⇌ (S)-4-amino-5-oxopentanoic acid zwitterion | intracellular | 5.4.3.8 | hemL [Coch_0961] or MetaCyc_GH5D_981_MONOMER | -
L-glutamate-semialdehyde: NADP+ oxidoreductase(L-glutamyl-tRNA(Glu)-forming) | H(+) + NADPH + L-glutamyl-tRNA(Glu) ⇌ (S)-4-amino-5-oxopentanoic acid zwitterion + NADP(+) + tRNA(Glu) | intracellular | 1.2.1.70 | hemA [Coch_1456] or MetaCyc_GH5D_1494_MONOMER | -
Chlorophyllide-a:NADP+ 7,8-oxidoreductase | H(+) + NADPH + monovinyl protochlorophyllide a ⇌ NADP(+) + chlorophyllide a | intracellular | 1.3.1.33 | - | -
ATP-dependent ferredoxin:protochlorophyllide-a 7,8-oxidoreductase | reduced ferredoxin + 2 ATP + chlorophyllide a ⇌ oxidized ferredoxin + 2 ADP + 2 phosphate + monovinyl protochlorophyllide a | intracellular | 1.3.7.7 | - | -
chlorophyllide-a:NADP+ oxidoreductase | H(+) + NADPH + divinyl protochlorophyllide a ⇌ NADP(+) + monovinyl protochlorophyllide a | intracellular | 1.3.1.33, 1.3.1.75 | - | -
L-glutamate:tRNA(Glu) ligase (AMP-forming) | ATP + L-glutamate + tRNA(Glu) ⇌ diphosphate(3-) + AMP + L-glutamyl-tRNA(Glu) | intracellular | 6.1.1.17, 6.1.1.24 | gltX [Coch_2027] or MetaCyc_GH5D_2090_MONOMER | -
R05224 | 2 H2O + 2 ATP + 2 L-glutamine zwitterion + hydrogenobyrinate ⇌ 2 H(+) + 2 ADP + 2 L-glutamate + 2 phosphate + hydrogenobyrinate a,c-diamide | intracellular | 6.3.5.9 | MetaCyc_GH5D_1611_MONOMER | -
hydrogenobyrinic-acid-a,c-diamide:cobalt cobalt-ligase (ADP-forming) | H2O + ATP + Co(2+) + hydrogenobyrinate a,c-diamide ⇌ 3 H(+) + ADP + phosphate + cob(II)yrinic acid a,c diamide(4-) | intracellular | 6.6.1.2 | COCH_RS03815 [Coch_0753] or MetaCyc_GH5D_771_MONOMER | -

Genes: hemW, hemN, MetaCyc_GH5D_81_MONOMER, MetaCyc_GH5D_2017_MONOMER, hemH, MetaCyc_GH5D_1365_MONOMER, hemE, MetaCyc_GH5D_791_MONOMER, MetaCyc_GH5D_104_MONOMER, COCH_RS03085, COCH_RS07405, hemC, hemB, MetaCyc_GH5D_1304_MONOMER, hemL, MetaCyc_GH5D_981_MONOMER, hemA, MetaCyc_GH5D_1494_MONOMER, gltX, MetaCyc_GH5D_2090_MONOMER, COCH_RS03815, MetaCyc_GH5D_771_MONOMER, MetaCyc_GH5D_1611_MONOMER, MetaCyc_GH5D_1364_MONOMER, MetaCyc_GH5D_1946_MONOMER

Subsystem: Porphyrin and chlorophyll metabolism